Pathway: Fructose and mannose metabolism - Spiroplasma sp. TU-14
KEGG pathway spit00051
Organism: Spiroplasma sp. TU-14 (Prokaryotes > Bacteria > Mycoplasmatota > Spiroplasma)
Projected from a reference pathway through KEGG orthologs, so not all of it need apply to this organism.
Class: Metabolism > Carbohydrate metabolism

[Reactions]
D-Fructose 6-phosphate <=> D-Mannose 6-phosphate. D-Mannose 6-phosphate <=> D-Fructose 6-phosphate (R00772, EC 5.3.1.8). Catalysed by mannose-6-phosphate isomerase: manA (STU14_v1c00590).
D-Fructose 6-phosphate => D-Fructose 1,6-bisphosphate. ATP + D-Fructose 6-phosphate <=> ADP + D-Fructose 1,6-bisphosphate (R00756, EC 2.7.1.11). Catalysed by 6-phosphofructokinase 1: pfkA (STU14_v1c06940).
D-Fructose 1,6-bisphosphate => D-Fructose 6-phosphate. D-Fructose 1,6-bisphosphate + H2O <=> D-Fructose 6-phosphate + Orthophosphate (R00762, EC 3.1.3.11). Catalysed by fructose-1,6-bisphosphatase II: glpX (STU14_v1c09180).
D-Fructose 1,6-bisphosphate <=> D-Glyceraldehyde 3-phosphate. D-Fructose 1,6-bisphosphate <=> Glycerone phosphate + D-Glyceraldehyde 3-phosphate (R01068, EC 4.1.2.13). Catalysed by fructose-bisphosphate aldolase, class II: fbaA (STU14_v1c10240).
D-Glyceraldehyde 3-phosphate <=> Glycerone phosphate (R01015, EC 5.3.1.1). Catalysed by triosephosphate isomerase (TIM): tpiA (STU14_v1c01330).
D-Fructose 1-phosphate <=> Glycerone phosphate + D-Glyceraldehyde (R02568, EC 4.1.2.13). Catalysed by fructose-bisphosphate aldolase, class II: fbaA.
D-Fructose 1-phosphate => D-Fructose 1,6-bisphosphate. ATP + D-Fructose 1-phosphate <=> ADP + D-Fructose 1,6-bisphosphate (R13203, EC 2.7.1.56). Catalysed by 1-phosphofructokinase: fruK (STU14_v1c08650).
D-Fructose => D-Fructose 1-phosphate. Protein N(pi)-phospho-L-histidine + D-Fructose <=> Protein histidine + D-Fructose 1-phosphate (R03232, EC 2.7.1.202). Catalysed by fructose PTS system EIIBC or EIIC component: fruA (STU14_v1c08660), fruA (STU14_v1c00600).
D-Allose 6-phosphate <=> D-Allulose 6-phosphate (R09030, EC 5.3.1.6). Catalysed by ribose 5-phosphate isomerase B: rpiB (STU14_v1c01120).
